One subsystem of AGORA2 Leclercia adecarboxylata KY2, a genome-scale metabolic model of Leclercia adecarboxylata KY2, version 2.01: 6 reactions and 8 genes.
Reactions are grouped by the subsystem they have in other AGORA2 strains.

reaction | equation | compartment | EC | gene rule | PMID
(S)-3-Hydroxybutanoyl-coa[c] 3-epimerase | (S)-3-hydroxybutanoyl-CoA(4-) <-> (R)-3-hydroxybutanoyl-CoA(4-) | cytoplasm | 5.1.2.3 | RP28_RS13595 or RP28_RS14920 | -
acyl-CoA dehydrogenase (butanoyl-CoA) | crotonoyl-CoA(4-) + proton + Nicotinamide adenine dinucleotide - reduced <-> Butanoyl-CoA + Nicotinamide adenine dinucleotide | cytoplasm | 1.3.8.1 | RP28_RS19795 | -
(R)-3-Hydroxybutanoate:NAD+ oxidoreductase | (R)-3-hydroxybutyrate + Nicotinamide adenine dinucleotide <-> Acetoacetate + proton + Nicotinamide adenine dinucleotide - reduced | cytoplasm | 1.1.1.30 | RP28_RS01180 | -
malate decarboxylating oxidoreductase (decarboxylating) | D-Malate + Nicotinamide adenine dinucleotide -> Carbon dioxide + Nicotinamide adenine dinucleotide - reduced + Pyruvate | cytoplasm | 1.1.1.83 | RP28_RS01830 and RP28_RS01830 | -
succinate-semialdehyde dehydrogenase (NAD), reversible | Water + Nicotinamide adenine dinucleotide + Succinic semialdehyde <-> 2 proton + Nicotinamide adenine dinucleotide - reduced + Succinate | cytoplasm | 1.2.1.16, 1.2.1.24 | RP28_RS02440 or RP28_RS11470 | -
succinate-semialdehyde dehydrogenase (NADP), reversible | Water + Nicotinamide adenine dinucleotide phosphate + Succinic semialdehyde <-> 2 proton + Nicotinamide adenine dinucleotide phosphate - reduced + Succinate | cytoplasm | 1.2.1.16 | RP28_RS11710 | -

Genes: RP28_RS13595, RP28_RS14920, RP28_RS19795, RP28_RS01180, RP28_RS01830, RP28_RS02440, RP28_RS11470, RP28_RS11710

Subsystem: Butanoate metabolism